Path2Models BMID000000141422: Peptidoglycan biosynthesis
Organism: Acidovorax ebreus (strain TPSY)
14 reactions and 21 genes.
The model assigns no subsystems; reactions are grouped by the KEGG pathway of their KEGG reaction, so a group may be only a fragment of its pathway. Arrows are two-way because the pipeline did not curate directions.

reaction | equation | compartment | EC | gene rule | PMID
MNXR5251_i: UDP-N-acetylmuramoyl-L-alanyl-D-glutamyl-meso-2,6-diaminoheptanedioate:D-alanyl-D-alanine ligase(ADP-forming) | H(+) + UDP-N-acetylmuramoyl-L-alanyl-D-glutamyl-6-carboxy-L-lysyl-D-alanyl-D-alanine + ADP + phosphate ⇌ UDP-N-acetylmuramoyl-L-alanyl-D-gamma-glutamyl-meso-2,6-diaminoheptanedioate(4-) + ATP + D-alanyl-D-alanine | intracellular | 6.3.2.10, 6.3.2.15 | Dtpsy_2984 or MetaCyc_GHOO_3031_MONOMER | -
MNXR614_i: D-alanine:D-alanine ligase (ADP-forming) | H(+) + D-alanyl-D-alanine + ADP + phosphate ⇌ 2 D-alanine zwitterion + ATP | intracellular | 6.3.2.4 | Dtpsy_2978 or MetaCyc_GHOO_3025_MONOMER | -
MNXR56012_i: UDP-N-acetylmuramoyl-L-alanyl-D-glutamyl-L-lysine:alanyl-D-alanine ligase (ADP-forming) | H(+) + ADP + UDP-N-acetyl-alpha-D-muramoyl-L-alanyl-gamma-D-glutamyl-L-lysyl-D-alanyl-D-alanine + phosphate ⇌ ATP + D-alanyl-D-alanine + UDP-N-acetylmuramoyl-L-alanyl-D-gamma-glutamyl-L-lysine(3-) | intracellular | 6.3.2.10 | Dtpsy_2984 | -
MNXR5186_i: UDP-N-acetylmuramoyl-L-alanyl-D-glutamate:(L)-meso-2,6-diaminoheptanedioate gamma-ligase (ADP-forming) | H(+) + UDP-N-acetylmuramoyl-L-alanyl-D-gamma-glutamyl-meso-2,6-diaminoheptanedioate(4-) + ADP + phosphate ⇌ ATP + meso-2,6-diaminopimelic acid dizwitterion + UDP-N-acetylmuramoyl-L-alanyl-D-glutamate(4-) | intracellular | 6.3.2.13 | Dtpsy_2985 or MetaCyc_GHOO_3032_MONOMER | -
MNXR5205_i: UDP-N-acetylmuramoyl-L-alanine:D-glutamate ligase(ADP-forming) | H(+) + ADP + phosphate + UDP-N-acetylmuramoyl-L-alanyl-D-glutamate(4-) ⇌ UDP-N-acetylmuramoyl-L-alaninate(3-) + ATP + D-glutamate | intracellular | 6.3.2.9 | Dtpsy_2982 or MetaCyc_GHOO_3029_MONOMER | -
MNXR55986_i: UDP-N-acetylmuramate:L-alanine ligase (ADP-forming) | H(+) + UDP-N-acetylmuramoyl-L-alaninate(3-) + ADP + phosphate ⇌ ATP + L-alanine zwitterion + UDP-N-acetyl-alpha-D-muramate | intracellular | 6.3.2.8 | Dtpsy_2979 or MetaCyc_GHOO_3026_MONOMER | -
MNXR56251_i: UDP-N-acetylmuramate:NADP+ oxidoreductase | H(+) + NADH(2-) + UDP-N-acetyl-3-O-(1-carboxylatovinyl)-alpha-D-glucosamine ⇌ UDP-N-acetyl-alpha-D-muramate + NAD(+) | intracellular | 1.1.1.158 | Dtpsy_2239 | -
MNXR55988_i: UDP-N-acetylmuramate:NADP+ oxidoreductase | H(+) + UDP-N-acetyl-3-O-(1-carboxylatovinyl)-alpha-D-glucosamine + NADPH ⇌ NADP(+) + UDP-N-acetyl-alpha-D-muramate | intracellular | 1.1.1.158 | Dtpsy_2239 or MetaCyc_GHOO_2279_MONOMER | -
MNXR56541_i: undecaprenyl-diphosphate phosphohydrolase | H2O + Undecaprenyl diphosphate ⇌ H(+) + ditrans,octacis-undecaprenyl phosphate + phosphate | intracellular | 3.6.1.27 | Dtpsy_1072 or MetaCyc_GHOO_1082_MONOMER | -
MNXR59903_i: UDPMurAc(oyl-L-Ala-D-gamma-Glu-L-Lys-D-Ala-D-Ala):undecaprenyl-phosphate phospho-N-acetylmuramoyl-pentapeptide-transferase | undecaprenyldiphosphonato-N-acetylmuramoyl-L-alanyl-D-gamma-glutamyl-L-lysyl-D-alanyl-D-alanine + UMP(2-) ⇌ UDP-N-acetyl-alpha-D-muramoyl-L-alanyl-gamma-D-glutamyl-L-lysyl-D-alanyl-D-alanine + ditrans,octacis-undecaprenyl phosphate | intracellular | 2.7.8.13 | Dtpsy_2983 | -
MNXR36199_i: UDP-N-acetylmuramoyl-L-alanyl-gamma-D-glutamyl-meso-2,6-diaminopimeloyl-D-alanyl-D-alanine:undecaprenyl-phosphate phospho-N-acetylmuramoyl-pentapeptide-transferase | UDP-N-acetylmuramoyl-L-alanyl-D-glutamyl-6-carboxy-L-lysyl-D-alanyl-D-alanine + ditrans,octacis-undecaprenyl phosphate ⇌ N-acetylmuramoyl-L-alanyl-D-glutamyl-meso-2,6-diaminopimelyl-D-alanyl-D-alanine-diphosphoundecaprenol + UMP(2-) | intracellular | 2.7.8.13 | Dtpsy_2983 or MetaCyc_GHOO_3030_MONOMER | -
MNXR55985_i: UDP-N-acetyl-D-glucosamine:undecaprenyl-diphospho-N-acetylmuramoyl-L-alanyl-gamma-D-glutamyl-meso-2,6-diaminopimeloyl-D-alanyl-D-alanine 4-beta-N-acetylglucosaminlytransferase | H(+) + N-acetylmuramoyl-L-alanyl-D-glutamyl-meso-2,6-diaminopimelyl-D-alanyl-D-alanine-diphosphoundecaprenyl-N-acetylglucosamine + UDP ⇌ N-acetylmuramoyl-L-alanyl-D-glutamyl-meso-2,6-diaminopimelyl-D-alanyl-D-alanine-diphosphoundecaprenol + UDP-N-acetyl-alpha-D-glucosamine(2-) | intracellular | 2.4.1.227 | Dtpsy_2980 or MetaCyc_GHOO_3027_MONOMER | -
MNXR55980_i: Phosphoenolpyruvate:UDP-N-acetyl-D-glucosamine 1-carboxyvinyl-transferase | UDP-N-acetyl-alpha-D-glucosamine(2-) + phosphoenolpyruvate ⇌ UDP-N-acetyl-3-O-(1-carboxylatovinyl)-alpha-D-glucosamine + phosphate | intracellular | 2.5.1.7 | Dtpsy_0341 or Dtpsy_0725 or MetaCyc_GHOO_727_MONOMER | -
MNXR55984_i: UDP-N-acetyl-D-glucosamine:N-acetyl-alpha-D-muramyl(oyl-L-Ala-gamma-D-Glu-L-Lys-D-Ala-D-Ala)-diphosphoundecaprenol 4-beta-N-acetylglucosaminlytransferase | H(+) + undecaprenyldiphosphonato-N-acetyl-(N-acetylglucosaminyl)muramoyl-L-alanyl-gamma-D-glutamyl-L-lysyl-D-alanyl-D-alanine + UDP ⇌ undecaprenyldiphosphonato-N-acetylmuramoyl-L-alanyl-D-gamma-glutamyl-L-lysyl-D-alanyl-D-alanine + UDP-N-acetyl-alpha-D-glucosamine(2-) | intracellular | 2.4.1.227 | Dtpsy_2980 or MetaCyc_GHOO_3027_MONOMER | -

Genes: Dtpsy_2984, MetaCyc_GHOO_3031_MONOMER, Dtpsy_2985, MetaCyc_GHOO_3032_MONOMER, Dtpsy_2979, MetaCyc_GHOO_3026_MONOMER, Dtpsy_2982, MetaCyc_GHOO_3029_MONOMER, Dtpsy_2978, MetaCyc_GHOO_3025_MONOMER, Dtpsy_0341, Dtpsy_0725, MetaCyc_GHOO_727_MONOMER, Dtpsy_2239, MetaCyc_GHOO_2279_MONOMER, Dtpsy_1072, MetaCyc_GHOO_1082_MONOMER, Dtpsy_2980, MetaCyc_GHOO_3027_MONOMER, Dtpsy_2983, MetaCyc_GHOO_3030_MONOMER